Cardiolipin Biosynthesis CL(13:0/i-13:0/19:0/i-24:0) (SMP0271513)

Organism: Mus musculus
Category: Metabolite Pathway / Metabolic

Summary
Cardiolipin (CL) is an important component of the inner mitochondrial membrane where it constitutes about 20% of the total lipid composition. It is essential for the optimal function of numerous enzymes that are involved in mitochondrial energy metabolism (Wikipedia). Cardiolipin biosynthesis occurs mainly in the mitochondria, but there also exists an alternative synthesis route for CDP-diacylglycerol that takes place in the endoplasmic reticulum. This second route may supplement this pathway. All membrane-localized enzymes are coloured dark green in the image. First, dihydroxyacetone phosphate (or glycerone phosphate) from glycolysis is used by the cytosolic enzyme glycerol-3-phosphate dehydrogenase [NAD(+)] to synthesize sn-glycerol 3-phosphate. Second, the mitochondrial outer membrane enzyme glycerol-3-phosphate acyltransferase esterifies an acyl-group to the sn-1 position of sn-glycerol 3-phosphate to form 1-acyl-sn-glycerol 3-phosphate (lysophosphatidic acid or LPA). Third, the enzyme 1-acyl-sn-glycerol-3-phosphate acyltransferase converts LPA into phosphatidic acid (PA or 1,2-diacyl-sn-glycerol 3-phosphate) by esterifying an acyl-group to the sn-2 position of the glycerol backbone. PA is then transferred to the inner mitochondrial membrane to continue cardiolipin synthesis. Fourth, magnesium-dependent phosphatidate cytidylyltransferase catalyzes the conversion of PA into CDP-diacylglycerol. Fifth, CDP-diacylglycerol--glycerol-3-phosphate 3-phosphatidyltransferase synthesizes phosphatidylglycerophosphate (PGP). Sixth, phosphatidylglycerophosphatase and protein-tyrosine phosphatase dephosphorylates PGP to form phosphatidylglycerol (PG). Last, cardiolipin synthase catalyzes the synthesis of cardiolipin by transferring a phosphatidyl group from a second CDP-diacylglycerol to PG. It requires a divalent metal cation cofactor.

Reactions among these elements
1. Dihydroxyacetone phosphate + NADH => Glycerol 3-phosphate + NAD; catalysed by Glycerol-3-phosphate dehydrogenase [NAD(+)], cytoplasmic (Gpd1)

Proteins
Glycerol-3-phosphate dehydrogenase [NAD(+)], cytoplasmic (Gpd1, P13707); Glycerol-3-phosphate dehydrogenase [NAD(+)], cytoplasmic (Gpd1, Q5DTS5); 1-Acyl-sn-glycerol-3-phosphate acyltransferase epsilon (Agpat5, Q9D1E8); 1-acyl-sn-glycerol-3-phosphate acyltransferase epsilon (Agpat5, Q8CGN6); Phosphatidate cytidylyltransferase 2 (Cds2, Q99L43); Phosphatidate cytidylyltransferase 2 (Cds2, Q6NSU1); CDP-diacylglycerol--glycerol-3-phosphate 3-phosphatidyltransferase, mitochondrial (Pgs1, Q8BHF7); CDP-diacylglycerol--glycerol-3-phosphate 3-phosphatidyltransferase, mitochondrial (Pgs1, Q8R4R7); Phosphatidylglycerophosphatase and protein-tyrosine phosphatase 1 (Ptpmt1, Q66GT5); Phosphatidylglycerophosphatase and protein-tyrosine phosphatase 1 (Ptpmt1, Q9D622); Glycerol-3-phosphate acyltransferase

Genes in the diagram
Gpam

Metabolites
Coenzyme A; Cytidine monophosphate; Cytidine triphosphate; Dihydroxyacetone phosphate; Glycerol 3-phosphate; Hydrogen Ion; Isotridecanoyl-CoA; NAD; NADH; PG(16:0/16:0); Phosphate; Pyrophosphate; Tridecanoyl-CoA; Water

References
PMID 3027100, PMID 3755721, PMID 3015943, PMID 1721057, PMID 16682971, PMID 16141072